# Valine, leucine and isoleucine biosynthesis - Escherichia coli UM146
KEGG pathway elu00290
Organism: Escherichia coli UM146 (Prokaryotes > Bacteria > Enterobacteria > Escherichia)
Genes are placed on KEGG's reference pathway by orthology. The organism may not use every step.
Class: Metabolism > Amino acid metabolism

## Valine/isoleucine biosynthesis, pyruvate => valine / 2-oxobutanoate => isoleucine (module M00019, complete in this genome)
1. Pyruvate => (S)-2-Acetolactate. (S)-2-Acetolactate + CO2 <=> 2 Pyruvate (R00226, EC 2.2.1.6). Catalysed by acetolactate synthase I/II/III large subunit: UM146_18985, UM146_23175, UM146_18565; acetolactate synthase I/III small subunit: ilvH (UM146_23180), UM146_18560; acetolactate synthase II small subunit: ilvM (UM146_18990).
2. (S)-2-Acetolactate <=> 3-Hydroxy-3-methyl-2-oxobutanoic acid (R05071, EC 1.1.1.86). Catalysed by ketol-acid reductoisomerase: UM146_19015.
3. 3-Hydroxy-3-methyl-2-oxobutanoic acid <=> (R)-2,3-Dihydroxy-3-methylbutanoate. (R)-2,3-Dihydroxy-3-methylbutanoate + NADP+ <=> 3-Hydroxy-3-methyl-2-oxobutanoic acid + NADPH + H+ (R04440, EC 1.1.1.86). Catalysed by ketol-acid reductoisomerase: UM146_19015.
- Alternative to steps 2-3: (S)-2-Acetolactate => (R)-2,3-Dihydroxy-3-methylbutanoate. (R)-2,3-Dihydroxy-3-methylbutanoate + NADP+ <=> (S)-2-Acetolactate + NADPH + H+ (R04439, EC 1.1.1.86). Catalysed by ketol-acid reductoisomerase: UM146_19015.
4. (R)-2,3-Dihydroxy-3-methylbutanoate => 3-Methyl-2-oxobutanoic acid. (R)-2,3-Dihydroxy-3-methylbutanoate <=> 3-Methyl-2-oxobutanoic acid + H2O (R04441, EC 4.2.1.9). Catalysed by dihydroxy-acid dehydratase: UM146_19000.
5. 3-Methyl-2-oxobutanoic acid => L-Valine. L-Valine + 2-Oxoglutarate <=> 3-Methyl-2-oxobutanoic acid + L-Glutamate (R01214, EC 2.6.1.42). Catalysed by branched-chain amino acid aminotransferase: UM146_18995.
6. New starting compound: 2-Oxobutanoate => (S)-2-Aceto-2-hydroxybutanoate. Pyruvate + 2-Oxobutanoate <=> (S)-2-Aceto-2-hydroxybutanoate + CO2 (R08648, EC 2.2.1.6). Catalysed by acetolactate synthase I/II/III large subunit: UM146_18985, UM146_23175, UM146_18565; acetolactate synthase I/III small subunit: ilvH, UM146_18560; acetolactate synthase II small subunit: ilvM.
7. (S)-2-Aceto-2-hydroxybutanoate <=> (R)-3-Hydroxy-3-methyl-2-oxopentanoate (R05069, EC 1.1.1.86). Catalysed by ketol-acid reductoisomerase: UM146_19015.
8. (R)-3-Hydroxy-3-methyl-2-oxopentanoate <=> (R)-2,3-Dihydroxy-3-methylpentanoate. (R)-2,3-Dihydroxy-3-methylpentanoate + NADP+ <=> (R)-3-Hydroxy-3-methyl-2-oxopentanoate + NADPH + H+ (R05068, EC 1.1.1.86). Catalysed by ketol-acid reductoisomerase: UM146_19015.
9. (R)-2,3-Dihydroxy-3-methylpentanoate => (S)-3-Methyl-2-oxopentanoic acid. (R)-2,3-Dihydroxy-3-methylpentanoate <=> (S)-3-Methyl-2-oxopentanoic acid + H2O (R05070, EC 4.2.1.9). Catalysed by dihydroxy-acid dehydratase: UM146_19000.
10. (S)-3-Methyl-2-oxopentanoic acid => L-Isoleucine. L-Isoleucine + 2-Oxoglutarate <=> (S)-3-Methyl-2-oxopentanoic acid + L-Glutamate (R02199, EC 2.6.1.42). Catalysed by branched-chain amino acid aminotransferase: UM146_18995.

## Leucine biosynthesis, 2-oxoisovalerate => 2-oxoisocaproate (module M00432, complete in this genome)
1. 3-Methyl-2-oxobutanoic acid + Acetyl-CoA => alpha-Isopropylmalate. alpha-Isopropylmalate + CoA <=> Acetyl-CoA + 3-Methyl-2-oxobutanoic acid + H2O (R01213, EC 2.3.3.13). Catalysed by 2-isopropylmalate synthase: UM146_23165.
2. alpha-Isopropylmalate <=> (2R,3S)-3-Isopropylmalate. alpha-Isopropylmalate <=> 2-Isopropylmaleate + H2O (R03968, EC 4.2.1.33). Catalysed by 3-isopropylmalate/(R)-2-methylmalate dehydratase large subunit: UM146_23155; 3-isopropylmalate/(R)-2-methylmalate dehydratase small subunit: leuD (UM146_23150). Then: (2R,3S)-3-Isopropylmalate <=> 2-Isopropylmaleate + H2O (R04001, EC 4.2.1.33). Catalysed by 3-isopropylmalate/(R)-2-methylmalate dehydratase large subunit: UM146_23155; 3-isopropylmalate/(R)-2-methylmalate dehydratase small subunit: leuD.
3. (2R,3S)-3-Isopropylmalate => 4-Methyl-2-oxopentanoate. (2R,3S)-3-Isopropylmalate + NAD+ <=> (2S)-2-Isopropyl-3-oxosuccinate + NADH + H+ (R04426, EC 1.1.1.85). Catalysed by 3-isopropylmalate dehydrogenase: UM146_23160. Then: 4-Methyl-2-oxopentanoate + CO2 <=> (2S)-2-Isopropyl-3-oxosuccinate (R01652). Non-enzymatic.

## Isoleucine biosynthesis, pyruvate => 2-oxobutanoate (module M00535, partly present)
1. Pyruvate => (R)-2-Methylmalate. Reaction R07399. No gene is listed for this step.
2. (R)-2-Methylmalate => 2-Methylmaleate. (R)-2-Methylmalate <=> 2-Methylmaleate + H2O (R03896, EC 4.2.1.35). Catalysed by 3-isopropylmalate/(R)-2-methylmalate dehydratase large subunit: UM146_23155; 3-isopropylmalate/(R)-2-methylmalate dehydratase small subunit: leuD.
3. 2-Methylmaleate => D-erythro-3-Methylmalate. 2-Methylmaleate + H2O <=> D-erythro-3-Methylmalate (R03898, EC 4.2.1.35). Catalysed by 3-isopropylmalate/(R)-2-methylmalate dehydratase large subunit: UM146_23155; 3-isopropylmalate/(R)-2-methylmalate dehydratase small subunit: leuD.
4. D-erythro-3-Methylmalate => 2-Oxobutanoate. 2-Oxobutanoate + CO2 + NADH + H+ <=> D-erythro-3-Methylmalate + NAD+ (R00994, EC 1.1.1.85). Catalysed by 3-isopropylmalate dehydrogenase: UM146_23160.

## Further reactions
- L-Threonine => 2-Oxobutanoate. L-Threonine <=> 2-Oxobutanoate + Ammonia (R00996, EC 4.3.1.19). Catalysed by threonine dehydratase: UM146_19005, UM146_00745.
- 3-Methyl-2-oxobutanoic acid <=> L-Valine. L-Valine + Pyruvate <=> 3-Methyl-2-oxobutanoic acid + L-Alanine (R01215, EC 2.6.1.66). Catalysed by valine--pyruvate aminotransferase: avtA (UM146_18030); alanine-synthesizing transaminase: UM146_05365.
- L-Leucine <=> 4-Methyl-2-oxopentanoate. L-Leucine + 2-Oxoglutarate <=> 4-Methyl-2-oxopentanoate + L-Glutamate (R01090, EC 2.6.1.42). Catalysed by branched-chain amino acid aminotransferase: UM146_18995.

## Compounds on the reference map, across all species
Pyruvate; Acetyl-CoA; 2-Oxobutanoate; L-Leucine; 3-Methyl-2-oxobutanoic acid; L-Valine; L-Threonine; 4-Methyl-2-oxopentanoate; L-Isoleucine; (S)-3-Methyl-2-oxopentanoic acid; 2-Methylmaleate; alpha-Isopropylmalate; (R)-2-Methylmalate; 2-Isopropylmaleate; 3-Hydroxy-3-methyl-2-oxobutanoic acid; (2S)-2-Isopropyl-3-oxosuccinate; (R)-2,3-Dihydroxy-3-methylbutanoate; (2R,3S)-3-Isopropylmalate; (S)-2-Aceto-2-hydroxybutanoate; (R)-2,3-Dihydroxy-3-methylpentanoate; (S)-2-Acetolactate; D-erythro-3-Methylmalate; (R)-3-Hydroxy-3-methyl-2-oxopentanoate

## Modules complete in this genome
- Valine/isoleucine biosynthesis, pyruvate => valine / 2-oxobutanoate => isoleucine (M00019)
- Isoleucine biosynthesis, threonine => 2-oxobutanoate => isoleucine (M00570)
- Leucine biosynthesis, 2-oxoisovalerate => 2-oxoisocaproate (M00432)

## Related pathways
- Glycine, serine and threonine metabolism; Valine, leucine and isoleucine degradation; Pyruvate metabolism
